One subsystem of KBase model GCF_000987835.1, a genome-scale metabolic model of Sulfurovum lithotrophicum: 11 reactions and 11 genes.
The model file names no subsystems; reactions are grouped by the subsystem or pathway that their identifiers have in BiGG, VMH, KEGG or MetaCyc, so a group may be only a fragment of its pathway.

1. 5-Amino-2-oxopentanoate:2-oxoglutarate aminotransferase, EC 2.6.1.9
   2-Oxoglutarate + L-histidinol-phosphate ⇌ L-Glutamate + imidazole acetol-phosphate  (cytosol)
   Genes: YH65_RS01890

2. 1-(5-phospho-D-ribosyl)-ATP:diphosphate phospho-alpha-D-ribosyl-transferase, EC 2.4.2.17
   ATP + PRPP → PPi + H+ + Phosphoribosyl-ATP  (cytosol)
   Genes: YH65_RS09095

3. Phosphoribosyl-ATP pyrophosphohydrolase, EC 3.6.1.31
   H2O + Phosphoribosyl-ATP → PPi + 2 H+ + Phosphoribosyl-AMP  (cytosol)
   Genes: YH65_RS09845

4. 1-(5-phospho-D-ribosyl)-AMP 1,6-hydrolase, EC 3.5.4.19
   H2O + Phosphoribosyl-AMP ⇌ phosphoribosylformiminoaicar-phosphate  (cytosol)
   Genes: YH65_RS09845

5. N-(5'-Phospho-D-ribosylformimino)-5-amino-1- (5''-phospho-D-ribosyl)-4-imidazolecarboxamide ketol-isomerase, EC 5.3.1.16
   H+ + phosphoribosylformiminoaicar-phosphate ⇌ phosphoribulosylformimino-AICAR-phosphate  (cytosol)
   Genes: YH65_RS02220

6. Imidazole-glycerol-3-phosphate synthase, EC 2.4.2.-, 4.1.3.-, 4.3.2.10
   L-Glutamine + phosphoribulosylformimino-AICAR-phosphate → L-Glutamate + 2 H+ + D-erythro-imidazol-glycerol-phosphate + AICAR  (cytosol)
   Genes: YH65_RS10860 and YH65_RS02225

7. D-erythro-1-(Imidazol-4-yl)glycerol 3-phosphate hydro-lyase, EC 4.2.1.19
   D-erythro-imidazol-glycerol-phosphate → H2O + imidazole acetol-phosphate  (cytosol)
   Genes: YH65_RS04680

8. L-Histidinol-phosphate phosphohydrolase, EC 3.1.3.15
   H2O + L-histidinol-phosphate → Phosphate + L-Histidinol  (cytosol)
   Genes: YH65_RS09395

9. L-Histidinol:NAD+ oxidoreductase, EC 1.1.1.23
   NAD + L-Histidinol ⇌ NADH + H+ + L-Histidinal  (cytosol)
   Genes: YH65_RS03050

10. L-Histidinal:NAD+ oxidoreductase, EC 1.1.1.23
   H2O + NAD + L-Histidinal → NADH + 2 H+ + L-Histidine  (cytosol)
   Genes: YH65_RS03050

11. Imidazole acetaldehyde:NAD+ oxidoreductase, EC 1.2.1.3
   H2O + NAD + Imidazole acetaldehyde → NADH + 2 H+ + 4-Imidazoleacetate  (cytosol)
   Genes: YH65_RS01010 and YH65_RS09515

Genes: YH65_RS01890, YH65_RS09095, YH65_RS09395, YH65_RS03050, YH65_RS09845, YH65_RS02220, YH65_RS10860, YH65_RS02225, YH65_RS01010, YH65_RS09515, YH65_RS04680

Subsystem: Histidine metabolism